A KEGG organism pathway
Organism: Streptococcus pyogenes Manfredo (serotype M5) (Prokaryotes > Bacteria > Bacilli > Streptococcus)
The steps and any description are KEGG's general ones. This genome's genes are matched to them by orthology.

Reaction sequence 1:
Step 1: L-Glutamine => Carbamoyl phosphate. 2 ATP + L-Glutamine + HCO3- + H2O <=> 2 ADP + Orthophosphate + L-Glutamate + Carbamoyl phosphate (R00575, EC 6.3.5.5). Catalysed by carbamoyl-phosphate synthase large subunit: carB (SpyM51164); carbamoyl-phosphate synthase small subunit: carA (SpyM51165).
Step 2: Carbamoyl phosphate => N-Carbamoyl-L-aspartate. Carbamoyl phosphate + L-Aspartate <=> Orthophosphate + N-Carbamoyl-L-aspartate (R01397, EC 2.1.3.2). Catalysed by aspartate carbamoyltransferase catalytic subunit: pyrB (SpyM51166).
Step 3: N-Carbamoyl-L-aspartate <=> (S)-Dihydroorotate. (S)-Dihydroorotate + H2O <=> N-Carbamoyl-L-aspartate (R01993, EC 3.5.2.3). Catalysed by dihydroorotase: pyrC (SpyM51099).
Step 4: (S)-Dihydroorotate <=> Orotate. (S)-Dihydroorotate + Fumarate <=> Orotate + Succinate (R01867, EC 1.3.98.1). Catalysed by dihydroorotate dehydrogenase (fumarate): pyrD (SpyM50695).
Step 5: Orotate + 5-Phospho-alpha-D-ribose 1-diphosphate <=> Orotidine 5'-phosphate. Orotidine 5'-phosphate + Diphosphate <=> Orotate + 5-Phospho-alpha-D-ribose 1-diphosphate (R01870, EC 2.4.2.10). Catalysed by orotate phosphoribosyltransferase: pyrE (SpyM51104).
Step 6: Orotidine 5'-phosphate => UMP. Orotidine 5'-phosphate <=> UMP + CO2 (R00965, EC 4.1.1.23). Catalysed by orotidine-5'-phosphate decarboxylase: pyrF (SpyM51105).

Reaction sequence 2 (genes listed for only part of it):
Step 1: UDP => dUDP. dUDP + Thioredoxin disulfide + H2O <=> Thioredoxin + UDP (R02018, EC 1.17.4.1). Catalysed by ribonucleoside-diphosphate reductase alpha chain: SpyM50737, nrdE (SpyM51512); ribonucleoside-diphosphate reductase beta chain: nrdF (SpyM51514), SpyM50735.
Step 2: dUDP <=> dUTP. Reaction R02331. No gene is listed for this step.
Step 3: dUTP => dUMP. dUTP + H2O <=> dUMP + Diphosphate (R02100, EC 3.6.1.23). Catalysed by dUTP diphosphatase: SpyM50178.
Step 4: dUMP => dTMP. dUMP + 5,10-Methylenetetrahydrofolate <=> Dihydrofolate + dTMP (R02101, EC 2.1.1.45). Catalysed by thymidylate synthase: thyA (SpyM51120).
Step 5: dTMP => dTDP. ATP + dTMP <=> ADP + dTDP (R02094, EC 2.7.4.9). Catalysed by dTMP kinase: tmk (SpyM51528).
Step 6: dTDP <=> dTTP. Reaction R02093. No gene is listed for this step.

Reaction sequence 3 (genes listed for only part of it):
Step 1: UMP <=> UDP. ATP + UMP <=> ADP + UDP (R00158, EC 2.7.4.22). Catalysed by uridylate kinase: pyrH (SpyM51489).
Step 2: UDP <=> UTP. Reaction R00156. No gene is listed for this step.
Step 3: UTP => CTP. ATP + UTP + Ammonia <=> ADP + Orthophosphate + CTP (R00571, EC 6.3.4.2). Catalysed by CTP synthase: pyrG (SpyM50244). Alternatively: ATP + UTP + L-Glutamine + H2O <=> ADP + Orthophosphate + CTP + L-Glutamate (R00573, EC 6.3.4.2). Catalysed by CTP synthase: pyrG.
Step 4: CTP <=> CDP. Reaction R00570. No gene is listed for this step.

Further reactions:
  3-Oxopropanoate => 3-Hydroxypropanoate. 3-Hydroxypropanoate + NADP+ <=> 3-Oxopropanoate + NADPH + H+ (R09289, EC 1.1.1.-). Catalysed by 3-hydroxy acid dehydrogenase / malonic semialdehyde reductase: SpyM50937.
  Uracil => UMP. UMP + Diphosphate <=> Uracil + 5-Phospho-alpha-D-ribose 1-diphosphate (R00966, EC 2.4.2.9). Catalysed by uracil phosphoribosyltransferase: upp (SpyM51531); pyrimidine operon attenuation protein / uracil phosphoribosyltransferase: pyrR (SpyM51168).
  UMP => Uridine. UMP + H2O <=> Uridine + Orthophosphate (R00963, EC 3.1.3.5). Catalysed by 5'-nucleotidase: SpyM51130.
  Uridine => UMP. ATP + Uridine <=> ADP + UMP (R00964, EC 2.7.1.48). Catalysed by uridine kinase: udk (SpyM50744).
  Uridine => UMP. UTP + Uridine <=> UDP + UMP (R00967). Catalysed by uridine kinase: udk.
  Uridine => UMP. GTP + Uridine <=> GDP + UMP (R00968, EC 2.7.1.48). Catalysed by uridine kinase: udk.
  Uridine => UMP. ITP + Uridine <=> IDP + UMP (R00970). Catalysed by uridine kinase: udk.
  Uridine <=> Uracil. Uridine + Orthophosphate <=> Uracil + alpha-D-Ribose 1-phosphate (R01876, EC 2.4.2.3). Catalysed by uridine phosphorylase: udp (SpyM50263).
  Uridine => UMP. dGTP + Uridine <=> dGDP + UMP (R01880). Catalysed by uridine kinase: udk.
  Uridine => UMP. dTTP + Uridine <=> dTDP + UMP (R02097). Catalysed by uridine kinase: udk.
  Uridine => UMP. dCTP + Uridine <=> dCDP + UMP (R02327). Catalysed by uridine kinase: udk.
  Uridine => UMP. dUTP + Uridine <=> dUDP + UMP (R02332). Catalysed by uridine kinase: udk.
  dUMP => dUDP. ATP + dUMP <=> ADP + dUDP (R02098, EC 2.7.4.9). Catalysed by dTMP kinase: tmk.
  dUMP => Deoxyuridine. dUMP + H2O <=> Deoxyuridine + Orthophosphate (R02102, EC 3.1.3.5). Catalysed by 5'-nucleotidase: SpyM51130.
  Deoxyuridine => dUMP. ATP + Deoxyuridine <=> ADP + dUMP (R02099, EC 2.7.1.21). Catalysed by thymidine kinase: tdk (SpyM50928).
  Deoxyuridine <=> Uracil. Deoxyuridine + Orthophosphate <=> Uracil + 2-Deoxy-D-ribose 1-phosphate (R02484, EC 2.4.2.3). Catalysed by uridine phosphorylase: udp.
  dTMP => Thymidine. dTMP + H2O <=> Thymidine + Orthophosphate (R01569, EC 3.1.3.5). Catalysed by 5'-nucleotidase: SpyM51130.
  Thymidine => dTMP. ATP + Thymidine <=> ADP + dTMP (R01567, EC 2.7.1.21). Catalysed by thymidine kinase: tdk.
  UTP => dUTP. UTP + Formate <=> dUTP + CO2 + H2O (R11635, EC 1.1.98.6). Catalysed by ribonucleoside-triphosphate reductase (formate): nrdD (SpyM51752).
  Cytidine => CMP. ATP + Cytidine <=> ADP + CMP (R00513, EC 2.7.1.48). Catalysed by uridine kinase: udk.
  CMP => Cytidine. CMP + H2O <=> Cytidine + Orthophosphate (R00511, EC 3.1.3.5). Catalysed by 5'-nucleotidase: SpyM51130.
  Cytidine => CMP. UTP + Cytidine <=> UDP + CMP (R00516). Catalysed by uridine kinase: udk.
  CMP <=> CDP. ATP + CMP <=> ADP + CDP (R00512, EC 2.7.4.25). Catalysed by CMP/dCMP kinase: cmk (SpyM51189).
  CDP => dCDP. dCDP + Thioredoxin disulfide + H2O <=> Thioredoxin + CDP (R02024, EC 1.17.4.1). Catalysed by ribonucleoside-diphosphate reductase alpha chain: SpyM50737, nrdE; ribonucleoside-diphosphate reductase beta chain: nrdF, SpyM50735.
  dCMP => dUMP. dCMP + H2O <=> dUMP + Ammonia (R01663, EC 3.5.4.12). Catalysed by dCMP deaminase: SpyM50302.
  dCMP => Deoxycytidine. dCMP + H2O <=> Deoxycytidine + Orthophosphate (R01664, EC 3.1.3.5). Catalysed by 5'-nucleotidase: SpyM51130.
  dCMP <=> dCDP. ATP + dCMP <=> ADP + dCDP (R01665, EC 2.7.4.25). Catalysed by CMP/dCMP kinase: cmk.
  Deoxycytidine => Deoxyuridine. Deoxycytidine + H2O <=> Deoxyuridine + Ammonia (R02485, EC 3.5.4.5). Catalysed by cytidine deaminase: cdd (SpyM50855).
  Cytidine => CMP. GTP + Cytidine <=> GDP + CMP (R00517, EC 2.7.1.48). Catalysed by uridine kinase: udk.
  Cytidine => CMP. dATP + Cytidine <=> dADP + CMP (R01548). Catalysed by uridine kinase: udk.
  Cytidine => Uridine. Cytidine + H2O <=> Uridine + Ammonia (R01878, EC 3.5.4.5). Catalysed by cytidine deaminase: cdd.
  Cytidine => CMP. dGTP + Cytidine <=> dGDP + CMP (R02091). Catalysed by uridine kinase: udk.
  Cytidine => CMP. dCTP + Cytidine <=> dCDP + CMP (R02371). Catalysed by uridine kinase: udk.
  Cytidine => CMP. dUTP + Cytidine <=> dUDP + CMP (R02372). Catalysed by uridine kinase: udk.
  CTP => dCTP. CTP + Formate <=> dCTP + CO2 + H2O (R11636, EC 1.1.98.6). Catalysed by ribonucleoside-triphosphate reductase (formate): nrdD.

The pathway described above: Pyrimidine metabolism - Streptococcus pyogenes Manfredo (serotype M5)
KEGG pathway spf00240
Class: Metabolism > Nucleotide metabolism
